# Pyruvate metabolism - Azospirillum sp. TSA2s
KEGG pathway azp00620
Organism: Azospirillum sp. TSA2s (Prokaryotes > Bacteria > Alphaproteobacteria > Azospirillum)
The steps and any description are KEGG's general ones. This genome's genes are matched to them by orthology.
Only part of this genome's gene assignments is listed here.
Class: Metabolism > Carbohydrate metabolism

Pyruvate oxidation, pyruvate => acetyl-CoA (module M00307, complete in this genome):
1. Pyruvate + Thiamin diphosphate => 2-(alpha-Hydroxyethyl)thiamine diphosphate. Pyruvate + Thiamin diphosphate <=> 2-(alpha-Hydroxyethyl)thiamine diphosphate + CO2 (R00014, EC 1.2.4.1). Catalysed by pyruvate dehydrogenase E1 component subunit alpha: pdhA (E6C67_18580), pdhA (E6C67_34555); pyruvate dehydrogenase E1 component: E6C67_17135.
2. 2-(alpha-Hydroxyethyl)thiamine diphosphate + Enzyme N6-(lipoyl)lysine <=> [Dihydrolipoyllysine-residue acetyltransferase] S-acetyldihydrolipoyllysine + Thiamin diphosphate (R03270, EC 1.2.4.1). Catalysed by pyruvate dehydrogenase E1 component subunit alpha: pdhA; pyruvate dehydrogenase E1 component: E6C67_17135.
3. [Dihydrolipoyllysine-residue acetyltransferase] S-acetyldihydrolipoyllysine <=> Acetyl-CoA + Enzyme N6-(dihydrolipoyl)lysine. Acetyl-CoA + Enzyme N6-(dihydrolipoyl)lysine <=> CoA + [Dihydrolipoyllysine-residue acetyltransferase] S-acetyldihydrolipoyllysine (R02569, EC 2.3.1.12). Catalysed by pyruvate dehydrogenase E2 component (dihydrolipoyllysine-residue acetyltransferase): E6C67_31690.
* Alternative to steps 1-3: Pyruvate => Acetyl-CoA. Pyruvate + CoA + NAD+ <=> Acetyl-CoA + CO2 + NADH + H+ (R00209, EC 1.2.1.104). Catalysed by pyruvate dehydrogenase E1 component subunit alpha: pdhA; pyruvate dehydrogenase E1 component: E6C67_17135; pyruvate dehydrogenase E2 component (dihydrolipoyllysine-residue acetyltransferase): E6C67_31690. Alternatively: 2 Reduced ferredoxin + Acetyl-CoA + CO2 + 2 H+ <=> 2 Oxidized ferredoxin + Pyruvate + CoA (R01196, EC 1.2.7.1). Catalysed by pyruvate-ferredoxin/flavodoxin oxidoreductase: nifJ (E6C67_15530). Alternatively: Pyruvate + CoA + Oxidized flavodoxin <=> Acetyl-CoA + CO2 + Reduced flavodoxin (R10866, EC 1.2.8.1). Catalysed by pyruvate-ferredoxin/flavodoxin oxidoreductase: nifJ.
4. Enzyme N6-(dihydrolipoyl)lysine <=> Enzyme N6-(lipoyl)lysine. Reaction R07618.

Phosphate acetyltransferase-acetate kinase pathway, acetyl-CoA => acetate (module M00579, complete in this genome):
1. Acetyl-CoA <=> Acetyl phosphate. Acetyl-CoA + Orthophosphate <=> CoA + Acetyl phosphate (R00230, EC 2.3.1.8). Catalysed by phosphate acetyltransferase: E6C67_31180.
2. Acetyl phosphate <=> Acetate. ATP + Acetate <=> ADP + Acetyl phosphate (R00315, EC 2.7.2.1). Catalysed by acetate kinase: E6C67_06810.

CAM (Crassulacean acid metabolism), dark (module M00168, complete in this genome):
1. Phosphoenolpyruvate + CO2 => Oxaloacetate. Orthophosphate + Oxaloacetate <=> H2O + Phosphoenolpyruvate + CO2 (R00345, EC 4.1.1.31). Catalysed by phosphoenolpyruvate carboxylase: E6C67_09215.
2. Oxaloacetate <=> (S)-Malate. (S)-Malate + NAD+ <=> Oxaloacetate + NADH + H+ (R00342, EC 1.1.1.37). Catalysed by malate dehydrogenase: mdh (E6C67_26050).

Further reactions:
* Phosphoenolpyruvate => Pyruvate. ATP + Pyruvate <=> ADP + Phosphoenolpyruvate (R00200, EC 2.7.1.40). Catalysed by pyruvate kinase: pyk (E6C67_00375), pyk (E6C67_19120), pyk (E6C67_21065).
* Acetyl-CoA + Formate <=> Pyruvate. Acetyl-CoA + Formate <=> CoA + Pyruvate (R00212, EC 2.3.1.54). Catalysed by formate C-acetyltransferase: pflB (E6C67_15560).
* Acetate <=> Acetyl adenylate. ATP + Acetate <=> Diphosphate + Acetyl adenylate (R00316, EC 6.2.1.1). Catalysed by acetyl-CoA synthetase: E6C67_20005, acs (E6C67_25380).
* Acetyl adenylate <=> Acetyl-CoA. Acetyl adenylate + CoA <=> AMP + Acetyl-CoA (R00236, EC 6.2.1.1). Catalysed by acetyl-CoA synthetase: E6C67_20005, acs.
* Acetyl-CoA => (R)-2-Hydroxybutane-1,2,4-tricarboxylate. Acetyl-CoA + H2O + 2-Oxoglutarate <=> (R)-2-Hydroxybutane-1,2,4-tricarboxylate + CoA (R00271, EC 2.3.3.14). Catalysed by homocitrate synthase NifV: nifV (E6C67_30845).
* Acetyl-CoA => (S)-Malate. (S)-Malate + CoA <=> Acetyl-CoA + H2O + Glyoxylate (R00472, EC 2.3.3.9). Catalysed by malate synthase: aceB (E6C67_29590).
* Acetyl-CoA => Malonyl-CoA. ATP + Acetyl-CoA + HCO3- <=> ADP + Orthophosphate + Malonyl-CoA (R00742, EC 6.4.1.2). Catalysed by acetyl-CoA carboxylase, biotin carboxylase subunit: accC (E6C67_32595).
* Acetyl-CoA <=> Acetate. Acetyl-CoA + Propanoate <=> Acetate + Propanoyl-CoA (R00928, EC 2.8.3.1). Catalysed by propionate CoA-transferase: E6C67_11545, E6C67_11950.
* Phosphoenolpyruvate => Pyruvate. Nucleoside triphosphate + Pyruvate <=> NDP + Phosphoenolpyruvate (R02320, EC 2.7.1.40). Catalysed by pyruvate kinase: pyk.
* (S)-Malate <=> Fumarate. (S)-Malate <=> Fumarate + H2O (R01082, EC 4.2.1.2). Catalysed by fumarate hydratase, class II: fumC (E6C67_22210).
* (S)-Lactate <=> Pyruvate. (S)-Lactate + NAD+ <=> Pyruvate + NADH + H+ (R00703, EC 1.1.1.27). Catalysed by L-lactate dehydrogenase: E6C67_28545.
* Acetaldehyde <=> Acetyl-CoA. Acetaldehyde + CoA + NAD+ <=> Acetyl-CoA + NADH + H+ (R00228, EC 1.2.1.10). Catalysed by acetaldehyde dehydrogenase / alcohol dehydrogenase: adhE (E6C67_07640).
* Acetaldehyde <=> Acetate. Acetaldehyde + NAD+ + H2O <=> Acetate + NADH + H+ (R00710, EC 1.2.1.3). Catalysed by aldehyde dehydrogenase (NAD+): E6C67_10095, E6C67_12115.
* Acetaldehyde <=> Acetate. Acetaldehyde + NADP+ + H2O <=> Acetate + NADPH + H+ (R00711, EC 1.2.1.-). Catalysed by aldehyde dehydrogenase: E6C67_02215.
* Ethanol <=> Acetaldehyde. Ethanol + NAD+ <=> Acetaldehyde + NADH + H+ (R00754, EC 1.1.1.1). Catalysed by S-(hydroxymethyl)glutathione dehydrogenase / alcohol dehydrogenase: E6C67_16810; acetaldehyde dehydrogenase / alcohol dehydrogenase: adhE.

Modules complete in this genome:
* Phosphate acetyltransferase-acetate kinase pathway, acetyl-CoA => acetate (M00579)
* CAM (Crassulacean acid metabolism), dark (M00168)
* Pyruvate oxidation, pyruvate => acetyl-CoA (M00307)
